Tryptophan metabolism in Coxiella burnetii
Subsystem of 777.26 (emmamglass/PATHGENN), a genome-scale metabolic model of Coxiella burnetii. It holds 5 reactions and 5 genes.
The model file names no subsystems; reactions are grouped by the subsystem or pathway that their identifiers have in BiGG, VMH, KEGG or MetaCyc, so a group may be only a fragment of its pathway.
Identifiers like pact:CA264_19620 are KEGG genes, often of other species, which seem to stand in for this genome's matching genes.

1. 2-Aminomuconate Aminohydrolase (rxn02743_c), EC 3.5.99.5
   o-Aminomuconate + H2O -> 4-Oxalocrotonate + NH3  (cytosol)
   Genes: pact:CA264_19620

2. 2-Oxoadipate Dehydrogenase Complex (rxn33618_c), EC 1.2.4.2, 1.8.1.4, 2.3.1.61
   2-Oxoadipate + NAD + CoA <-> Glutaryl-CoA + NADH + CO2  (cytosol)
   Genes: cbu:CBU_1399

3. Hydorogen-peroxide:hydrogen-peroxide oxidoreductase (rxn11962_c), EC 1.11.1.21, 1.11.1.6
   2 3-Hydroxyanthranilate + 4 O2 -> 2 O2- + Cinnavalininate + 2 H2O2 + 2 H+  (cytosol)
   Genes: cbs:COXBURSA331_A0385

4. Indole Acetamide Hydrolase (rxn38702_c), EC 3.5.1.4
   Indole-3-acetamide + H2O -> Indoleacetate + NH3  (cytosol)
   Genes: lagg:B0E33_10030

5. Acetyl-CoA:aralkylamine N-acetyltransferase (rxn02084_c), EC 2.3.1.87
   Serotonin + Acetyl-CoA -> N-Acetylserotonin + CoA + H+  (cytosol)
   Genes: csr:Cspa_c14020